Cardiolipin Biosynthesis CL(14:0/20:3(11Z,14Z,17Z)/18:0/16:1(9Z)) (PW203595)

Organism: Homo sapiens
Category: Metabolic

Description:
Cardiolipin (CL) is an important component of the inner mitochondrial membrane where it constitutes about 20% of the total lipid composition. It is essential for the optimal function of numerous enzymes that are involved in mitochondrial energy metabolism (Wikipedia). Cardiolipin biosynthesis occurs mainly in the mitochondria, but there also exists an alternative synthesis route for CDP-diacylglycerol that takes place in the endoplasmic reticulum. This second route may supplement this pathway. All membrane-localized enzymes are coloured dark green in the image. First, dihydroxyacetone phosphate (or glycerone phosphate) from glycolysis is used by the cytosolic enzyme glycerol-3-phosphate dehydrogenase [NAD(+)] to synthesize sn-glycerol 3-phosphate. Second, the mitochondrial outer membrane enzyme glycerol-3-phosphate acyltransferase esterifies an acyl-group to the sn-1 position of sn-glycerol 3-phosphate to form 1-acyl-sn-glycerol 3-phosphate (lysophosphatidic acid or LPA). Third, the enzyme 1-acyl-sn-glycerol-3-phosphate acyltransferase converts LPA into phosphatidic acid (PA or 1,2-diacyl-sn-glycerol 3-phosphate) by esterifying an acyl-group to the sn-2 position of the glycerol backbone. PA is then transferred to the inner mitochondrial membrane to continue cardiolipin synthesis. Fourth, magnesium-dependent phosphatidate cytidylyltransferase catalyzes the conversion of PA into CDP-diacylglycerol. Fifth, CDP-diacylglycerol--glycerol-3-phosphate 3-phosphatidyltransferase synthesizes phosphatidylglycerophosphate (PGP). Sixth, phosphatidylglycerophosphatase and protein-tyrosine phosphatase dephosphorylates PGP to form phosphatidylglycerol (PG). Last, cardiolipin synthase catalyzes the synthesis of cardiolipin by transferring a phosphatidyl group from a second CDP-diacylglycerol to PG. It requires a divalent metal cation cofactor.

Reactions among these elements:
1. Dihydroxyacetone phosphate + NADH => Glycerol 3-phosphate + NAD; catalyst: Glycerol-3-phosphate dehydrogenase [NAD(+)], cytoplasmic (GPD1)
2. Tetradecanoyl-CoA  + Glycerol 3-phosphate => Coenzyme A + LysoPA(14:0/0:0); catalyst: Glycerol-3-phosphate acyltransferase (GPAM), glycerol-3-phosphate acyltransferase

Proteins:
Glycerol-3-phosphate dehydrogenase [NAD(+)], cytoplasmic (GPD1, P21695); 1-Acyl-sn-glycerol-3-phosphate acyltransferase epsilon (AGPAT5, Q9NUQ2); Phosphatidate cytidylyltransferase 2 (CDS2, O95674); CDP-diacylglycerol--glycerol-3-phosphate 3-phosphatidyltransferase, mitochondrial (PGS1, Q32NB8); Phosphatidylglycerophosphatase and protein-tyrosine phosphatase 1 (PTPMT1, Q8WUK0); Cardiolipin synthase (CRLS1, Q9UJA2); Glycerol-3-phosphate acyltransferase

Genes in the diagram:
GPAM

Metabolites:
CDP-DG(18:0/16:1(9Z)); Coenzyme A; Cytidine monophosphate; Cytidine triphosphate; Dihydroxyacetone phosphate; Eicosatrienoyl-CoA; Glycerol 3-phosphate; Hydrogen Ion; LysoPA(14:0/0:0); NAD; NADH; PG(16:0/16:0); Phosphate; Pyrophosphate; Tetradecanoyl-CoA ; Water

References:
PMID 16678169, PMID 21173190, PMID 22409430, PMID 16460752